A KEGG organism pathway
Organism: Campylobacter avium (Prokaryotes > Bacteria > Campylobacterota > Campylobacter)
The steps and any description are KEGG's general ones. This genome's genes are matched to them by orthology.

Reactions
Sulfate => Adenylyl sulfate. ATP + Sulfate <=> Diphosphate + Adenylyl sulfate (R00529, EC 2.7.7.4). Catalysed by sulfate adenylyltransferase subunit 1: cysN (CAV_1484); sulfate adenylyltransferase subunit 2: cysD (CAV_1485); sulfate adenylyltransferase: sat (CAV_0238).
Adenylyl sulfate => 3'-Phosphoadenylyl sulfate. ATP + Adenylyl sulfate <=> ADP + 3'-Phosphoadenylyl sulfate (R00509, EC 2.7.1.25). Catalysed by adenylylsulfate kinase: cysC (CAV_1482).
Hydrogen sulfide => L-Cysteine. O-Acetyl-L-serine + Hydrogen sulfide <=> L-Cysteine + Acetate (R00897, EC 2.5.1.47). Catalysed by cysteine synthase: cysK (CAV_0372).

The pathway described above: Sulfur cycle - Campylobacter avium
KEGG pathway cavi01320
Class: Pathway map

Sulfur is one of the six most common chemical elements CHNOPS that constitute living organisms. This map shows a biogeochemical cycle of sulfur compounds and how different microorganisms are responsible for chemical transformations under different environments including atmospheric, hydrospheric and lithospheric environments. Details of chemical reactions and responsible enzymes are shown in map00920 for Sulfur metabolism. Here chemical transformations are represented by KEGG modules, including sulfur reduction from elemental sulfur to hydrogen sulfide by sulfur-reducing bacteria and archaea, sulfide oxidation from hydrogen sulfide to elemental sulfur by sulfur-oxidizing phototrophs, sulfur oxidataion from thiosulfate to sulfate by sulfur-oxidizing chemotrophs, dissimilatory sulfate reduction by sulfate-reducing bacteria and archaea, and assimilatory sulfate reduction by both prokaryotes and eukaryotes excluding animals.

Modules complete in this genome
Cysteine biosynthesis, serine => cysteine (M00021)
